521095.6 (emmamglass/ProbioticsAndWomensHealth): Valine, leucine and isoleucine degradation
Organism: Lancefieldella parvula DSM 20469
9 reactions and 3 genes.
The model file names no subsystems; reactions are grouped by the subsystem or pathway that their identifiers have in BiGG, VMH, KEGG or MetaCyc, so a group may be only a fragment of its pathway.
Identifiers like apv:Apar_0174 are KEGG genes, often of other species, which seem to stand in for this genome's matching genes.

- 2-methyl-3-hydroxy-butyryl-CoA + NAD <=> 2-Methylacetoacetyl-CoA + NADH + H+ in the cytosol. (2S,3S)-3-hydroxy-2-methylbutanoyl-CoA:NAD+ oxidoreductase (EC 1.1.1.178, 1.1.1.35), encoded by apv:Apar_0174.
- (2R)-3-hydroxy-2-methylpropanoate + NAD <=> (2S)-2-methyl-3-oxopropanoate + NADH + H+ in the cytosol. 3-Hydroxy-2-methylpropanoate:NAD+ oxidoreductase (EC 1.1.1.31, 1.1.1.35), encoded by apv:Apar_0174 or apv:Apar_0981.
- (2S)-2-methyl-3-oxopropanoate + NAD + CoA <=> NADH + CO2 + Propionyl-CoA in the cytosol. (S)-Methylmalonate semialdehyde:NAD+ oxidoreductase (CoA-propanoylating) (EC 1.2.1.27), no gene assigned.
- L-Alanine + (2S)-2-methyl-3-oxopropanoate <=> Pyruvate + L-3-Amino-isobutyrate in the cytosol. L-Alanine:3-Oxopropanoate Aminotransferase, no gene assigned.
- L-Valine + 2-Oxoglutarate <=> 3-Methyl-2-oxobutanoate + L-Glutamate in the cytosol. Valine Transaminase (EC 2.6.1.42, 2.6.1.6), encoded by apv:Apar_1071.
- L-Isoleucine + 2-Oxoglutarate <=> 3MOP + L-Glutamate in the cytosol. Isoleucine Transaminase (EC 2.6.1.42), encoded by apv:Apar_1071.
- L-Leucine + 2-Oxoglutarate <=> 4MOP + L-Glutamate in the cytosol. BRANCHED-CHAINAMINOTRANSFERLEU-RXN (EC 2.6.1.42, 2.6.1.6, 2.6.1.67), encoded by apv:Apar_1071.
- Isovaleryl-CoA + FAD <=> Dimethylacryloyl-CoA + FADH2 in the cytosol. 3-Methylbutanoyl-CoA:(acceptor) 2,3-oxidoreductase (EC 1.3.8.4, 1.3.99.10, 1.3.99.3), no gene assigned.
- HMG-CoA <=> 3-Methylglutaconyl-CoA + H2O in the cytosol. (S)-3-Hydroxy-3-Methylglutaryl-Coa Hydro-Lyase (Trans-3-Methylglutaconyl-Coa-Forming) (EC 4.2.1.18), no gene assigned.

Genes: apv:Apar_0174, apv:Apar_0981, apv:Apar_1071